Path2Models BMID000000140548: Chlorocyclohexane and chlorobenzene degradation
Organism: Staphylococcus pseudintermedius (strain HKU10-03)
3 reactions and 1 gene.
The model assigns no subsystems; reactions are grouped by the KEGG pathway of their KEGG reaction, so a group may be only a fragment of its pathway. Arrows are two-way because the pipeline did not curate directions.

1. 2-Chloro-2,5-dihydro-5-oxofuran-2-acetate lyase (decyclizing), EC 5.5.1.7
   H(+) + 3-chloro-cis,cis-muconate(2-) <-> (2-chloro-5-oxo-2,5-dihydro-2-furyl)acetate  (intracellular)

2. R04258, EC 1.13.11.1
   2 H(+) + 3-chloro-cis,cis-muconate(2-) <-> 4-chlorocatechol + dioxygen  (intracellular)

3. Chloroacetic acid halidohydrolase, EC 3.8.1.10, 3.8.1.2, 3.8.1.3, 3.8.1.9
   H(+) + glycolate + Cl(-) <-> chloroacetate + H2O  (intracellular)
   Genes: MetaCyc_GH0P_2208_MONOMER